# Biosynthesis of secondary metabolites - Ruminococcaceae bacterium CPB6 (part 2 of 2)
KEGG pathway rbp01110
Organism: Ruminococcaceae bacterium CPB6 (Prokaryotes > Bacteria > Clostridia > unclassified Oscillospiraceae)
Derived from the reference map by orthology, which does not show that the pathway is active here.

Further reactions:
* cis-Aconitate <=> Isocitrate. Isocitrate <=> cis-Aconitate + H2O (R01900, EC 4.2.1.3). Catalysed by aconitate hydratase A / 2-methylisocitrate dehydratase: B6259_05800.
* Chorismate <=> Prephenate (R01715, EC 5.4.99.5). Catalysed by chorismate mutase / prephenate dehydratase: B6259_08880.
* Prephenate <=> Phenylpyruvate. Prephenate <=> Phenylpyruvate + H2O + CO2 (R01373, EC 4.2.1.51). Catalysed by chorismate mutase / prephenate dehydratase: B6259_08880.
* Phenylpyruvate <=> L-Phenylalanine. L-Phenylalanine + 2-Oxoglutarate <=> Phenylpyruvate + L-Glutamate (R00694, EC 2.6.1.9). Catalysed by histidinol-phosphate aminotransferase: B6259_05355.
* L-Arogenate <=> L-Phenylalanine. L-Arogenate <=> L-Phenylalanine + H2O + CO2 (R00691, EC 4.2.1.51). Catalysed by chorismate mutase / prephenate dehydratase: B6259_08880.
* Glucosyl-4,4'-diaponeurosporenoate <=> Staphyloxanthin (R07656, EC 2.3.1.-). Catalysed by glycosyl-4,4'-diaponeurosporenoate acyltransferase: B6259_06680.
* trans,trans-Farnesyl diphosphate <=> di-trans,poly-cis-Undecaprenyl diphosphate. trans,trans-Farnesyl diphosphate + 8 Isopentenyl diphosphate <=> di-trans,poly-cis-Undecaprenyl diphosphate + 8 Diphosphate (R06447, EC 2.5.1.31). Catalysed by undecaprenyl diphosphate synthase: B6259_05400.
* Acyl-carrier protein + Malonyl-CoA <=> Malonyl-[acyl-carrier protein]. Malonyl-CoA + Acyl-carrier protein <=> CoA + Malonyl-[acyl-carrier protein] (R01626, EC 2.3.1.39). Catalysed by [acyl-carrier-protein] S-malonyltransferase: B6259_05570.
* Acetyl-CoA <=> Malonyl-CoA. ATP + Acetyl-CoA + HCO3- <=> ADP + Orthophosphate + Malonyl-CoA (R00742, EC 6.4.1.2). Catalysed by acetyl-CoA carboxylase, biotin carboxylase subunit: B6259_05545; acetyl-CoA carboxylase carboxyl transferase subunit alpha: B6259_05535; acetyl-CoA carboxylase carboxyl transferase subunit beta: B6259_05540; acetyl-CoA carboxylase biotin carboxyl carrier protein: B6259_05555.
* cis-beta-D-Glucosyl-2-hydroxycinnamate <=> cis-2-Hydroxycinnamate. cis-beta-D-Glucosyl-2-hydroxycinnamate + H2O <=> cis-2-Hydroxycinnamate + D-Glucose (R04998, EC 3.2.1.21). Catalysed by beta-glucosidase: B6259_06300.
* Malonyl-CoA <=> Dodecanoyl-[acyl-carrier protein]. Malonyl-CoA + Acetyl-CoA <=> Dodecanoyl-[acyl-carrier protein] (R11671). Catalysed by 3-oxoacyl-[acyl-carrier protein] reductase: B6259_05565, B6259_09270; [acyl-carrier-protein] S-malonyltransferase: B6259_05570.
* Phosphoenolpyruvate + Glycerone <=> Pyruvate + Glycerone phosphate (R01012, EC 2.7.1.121). Catalysed by phosphoenolpyruvate---glycerone phosphotransferase subunit DhaK: B6259_02095.
* Glycerone phosphate <=> sn-Glycerol 1-phosphate. sn-Glycerol 1-phosphate + NAD+ <=> Glycerone phosphate + NADH + H+ (R05679, EC 1.1.1.261). Catalysed by glycerol-1-phosphate dehydrogenase [NAD(P)+]: B6259_00975.
* Glycerone phosphate <=> sn-Glycerol 1-phosphate. sn-Glycerol 1-phosphate + NADP+ <=> Glycerone phosphate + NADPH + H+ (R05680, EC 1.1.1.261). Catalysed by glycerol-1-phosphate dehydrogenase [NAD(P)+]: B6259_00975.
* Pyruvate <=> Phosphoenolpyruvate. ATP + Pyruvate <=> ADP + Phosphoenolpyruvate (R00200, EC 2.7.1.40). Catalysed by pyruvate kinase: B6259_02340.
* Pyruvate <=> Acetyl-CoA. 2 Reduced ferredoxin + Acetyl-CoA + CO2 + 2 H+ <=> 2 Oxidized ferredoxin + Pyruvate + CoA (R01196, EC 1.2.7.1). Catalysed by pyruvate-ferredoxin/flavodoxin oxidoreductase: B6259_09140.
* Oxaloacetate <=> Phosphoenolpyruvate. GTP + Oxaloacetate <=> GDP + Phosphoenolpyruvate + CO2 (R00431, EC 4.1.1.32). Catalysed by phosphoenolpyruvate carboxykinase (GTP): B6259_09260.
* Oxaloacetate <=> Phosphoenolpyruvate. ITP + Oxaloacetate <=> IDP + Phosphoenolpyruvate + CO2 (R00726, EC 4.1.1.32). Catalysed by phosphoenolpyruvate carboxykinase (GTP): B6259_09260.
* (S)-4-Hydroxymandelate <=> 4-Hydroxyphenylglyoxylate. (S)-4-Hydroxymandelate + Oxygen <=> 4-Hydroxyphenylglyoxylate + Hydrogen peroxide (R06633, EC 1.1.3.46). Catalysed by 4-hydroxymandelate oxidase: B6259_09280.
* L-Tyrosine <=> 3-(4-Hydroxyphenyl)pyruvate. L-Tyrosine + 2-Oxoglutarate <=> 3-(4-Hydroxyphenyl)pyruvate + L-Glutamate (R00734, EC 2.6.1.9). Catalysed by histidinol-phosphate aminotransferase: B6259_05355.
* Dimethylallyl diphosphate <=> tRNA containing 6-isopentenyladenosine. Dimethylallyl diphosphate + tRNA adenine <=> Diphosphate + tRNA containing 6-isopentenyladenosine (R01122, EC 2.5.1.75). Catalysed by tRNA dimethylallyltransferase: B6259_04330.
* L-Glutamate <=> 2-Oxoglutarate. 2 L-Glutamate + NADP+ <=> L-Glutamine + 2-Oxoglutarate + NADPH + H+ (R00114, EC 1.4.1.13). Catalysed by glutamate synthase (NADPH) small chain: B6259_04990.
* L-Glutamate <=> L-Glutamyl 5-phosphate. ATP + L-Glutamate <=> ADP + L-Glutamyl 5-phosphate (R00239, EC 2.7.2.11). Catalysed by glutamate 5-kinase: B6259_10000.
* L-Glutamate <=> N-Acetyl-L-glutamate. Acetyl-CoA + L-Glutamate <=> CoA + N-Acetyl-L-glutamate (R00259, EC 2.3.1.1). Catalysed by glutamate N-acetyltransferase / amino-acid N-acetyltransferase: B6259_00720.
* N-Acetyl-L-glutamate <=> N-Acetyl-L-glutamate 5-phosphate. ATP + N-Acetyl-L-glutamate <=> ADP + N-Acetyl-L-glutamate 5-phosphate (R02649, EC 2.7.2.8). Catalysed by acetylglutamate kinase: B6259_00725.
* 3-Phospho-D-glycerate <=> 3-Phospho-D-glyceroyl phosphate. ATP + 3-Phospho-D-glycerate <=> ADP + 3-Phospho-D-glyceroyl phosphate (R01512, EC 2.7.2.3). Catalysed by phosphoglycerate kinase: B6259_09105.
* 3-Phospho-D-glycerate <=> 3-Phosphonooxypyruvate. 3-Phospho-D-glycerate + NAD+ <=> 3-Phosphonooxypyruvate + NADH + H+ (R01513, EC 1.1.1.95). Catalysed by D-3-phosphoglycerate dehydrogenase / 2-oxoglutarate reductase: B6259_02175.
* L-Serine <=> Pyruvate. L-Serine <=> Pyruvate + Ammonia (R00220, EC 4.3.1.17, 4.3.1.19). Catalysed by L-serine dehydratase: B6259_05300, B6259_05305; threonine dehydratase: B6259_01635.
* O-Phospho-L-serine <=> 3-Phosphonooxypyruvate. O-Phospho-L-serine + 2-Oxoglutarate <=> 3-Phosphonooxypyruvate + L-Glutamate (R04173, EC 2.6.1.52). Catalysed by phosphoserine aminotransferase: B6259_02170.
* L-Homocysteine <=> L-Methionine. 5-Methyltetrahydrofolate + L-Homocysteine <=> Tetrahydrofolate + L-Methionine (R00946, EC 2.1.1.13). Catalysed by 5-methyltetrahydrofolate--homocysteine methyltransferase: B6259_03520.
* 2-(2'-Methylthio)ethylmalic acid <=> 3-(2'-Methylthio)ethylmalic acid (R08620, EC 4.2.1.170). Catalysed by 3-isopropylmalate/(R)-2-methylmalate dehydratase large subunit: B6259_00595.
* 2-Oxo-5-methylthiopentanoic acid <=> Homomethionine. 2-Oxo-5-methylthiopentanoic acid + L-Amino acid <=> Homomethionine + 2-Oxo acid (R08622, EC 2.6.1.-). Catalysed by branched-chain amino acid aminotransferase: B6259_04010.
* 2-Phospho-D-glycerate <=> Phosphoenolpyruvate. 2-Phospho-D-glycerate <=> Phosphoenolpyruvate + H2O (R00658, EC 4.2.1.11). Catalysed by enolase 1/2/3: B6259_04815.
* 2-Phospho-D-glycerate <=> 3-Phospho-D-glycerate (R01518, EC 5.4.2.12). Catalysed by 2,3-bisphosphoglycerate-independent phosphoglycerate mutase: B6259_09115.
* Ammonia <=> L-Glutamine. L-Glutamine + H2O <=> L-Glutamate + Ammonia (R00256, EC 6.3.5.5). Catalysed by carbamoyl-phosphate synthase large subunit: B6259_04065; carbamoyl-phosphate synthase small subunit: B6259_04060.
* L-Proline <=> (S)-1-Pyrroline-5-carboxylate. L-Proline + NAD+ <=> (S)-1-Pyrroline-5-carboxylate + NADH + H+ (R01248, EC 1.5.1.2). Catalysed by pyrroline-5-carboxylate reductase: B6259_02655.
* L-Proline <=> (S)-1-Pyrroline-5-carboxylate. L-Proline + NADP+ <=> (S)-1-Pyrroline-5-carboxylate + NADPH + H+ (R01251, EC 1.5.1.2). Catalysed by pyrroline-5-carboxylate reductase: B6259_02655.
* ATP + Glycerol <=> ADP + sn-Glycerol 3-phosphate (R00847, EC 2.7.1.30). Catalysed by glycerol kinase: B6259_02115.
* Phosphatidate <=> CDP-diacylglycerol. CTP + Phosphatidate <=> Diphosphate + CDP-diacylglycerol (R01799, EC 2.7.7.41). Catalysed by phosphatidate cytidylyltransferase: B6259_05395.
* Phosphatidate <=> 1-Acyl-sn-glycerol 3-phosphate. Phosphatidate + CoA <=> 1-Acyl-sn-glycerol 3-phosphate + Acyl-CoA (R02241, EC 2.3.1.51). Catalysed by 1-acyl-sn-glycerol-3-phosphate acyltransferase: B6259_05660.
* L-Glutamate 5-semialdehyde <=> L-Glutamyl 5-phosphate. L-Glutamate 5-semialdehyde + Orthophosphate + NADP+ <=> L-Glutamyl 5-phosphate + NADPH + H+ (R03313, EC 1.2.1.41). Catalysed by glutamate-5-semialdehyde dehydrogenase: B6259_09995.
* N-Acetyl-L-glutamate 5-semialdehyde <=> N-Acetyl-L-glutamate 5-phosphate. N-Acetyl-L-glutamate 5-semialdehyde + Orthophosphate + NADP+ <=> N-Acetyl-L-glutamate 5-phosphate + NADPH + H+ (R03443, EC 1.2.1.38). Catalysed by N-acetyl-gamma-glutamyl-phosphate reductase: B6259_00715.
* sn-Glycerol 3-phosphate <=> Glycerone phosphate. sn-Glycerol 3-phosphate + NAD+ <=> Glycerone phosphate + NADH + H+ (R00842, EC 1.1.1.94). Catalysed by glycerol-3-phosphate dehydrogenase (NAD(P)+): B6259_03125.
* sn-Glycerol 3-phosphate <=> Glycerone phosphate. sn-Glycerol 3-phosphate + NADP+ <=> Glycerone phosphate + NADPH + H+ (R00844, EC 1.1.1.94). Catalysed by glycerol-3-phosphate dehydrogenase (NAD(P)+): B6259_03125.
* sn-Glycerol 3-phosphate <=> Glycerone phosphate. sn-Glycerol 3-phosphate + FAD <=> Glycerone phosphate + FADH2 (R00848, EC 1.1.5.3). Catalysed by glycerol-3-phosphate dehydrogenase: B6259_00065, B6259_02125.
* sn-Glycerol 3-phosphate <=> 1-Acyl-sn-glycerol 3-phosphate. Acyl phosphate + sn-Glycerol 3-phosphate <=> 1-Acyl-sn-glycerol 3-phosphate + Orthophosphate (R12241, EC 2.3.1.275). Catalysed by acyl phosphate:glycerol-3-phosphate acyltransferase: B6259_04860.
* D-Ribulose 5-phosphate <=> D-Xylulose 5-phosphate (R01529, EC 5.1.3.1). Catalysed by ribulose-phosphate 3-epimerase: B6259_10070.
* D-Fructose 6-phosphate <=> D-Fructose 1,6-bisphosphate. ATP + D-Fructose 6-phosphate <=> ADP + D-Fructose 1,6-bisphosphate (R00756, EC 2.7.1.11). Catalysed by 6-phosphofructokinase 1: B6259_06100; ATP-dependent phosphofructokinase / diphosphate-dependent phosphofructokinase: B6259_07215.
* D-Fructose 1,6-bisphosphate <=> Glycerone phosphate + D-Glyceraldehyde 3-phosphate (R01068, EC 4.1.2.13). Catalysed by fructose-bisphosphate aldolase, class II: B6259_00415.
* D-Glyceraldehyde 3-phosphate <=> Glycerone phosphate (R01015, EC 5.3.1.1). Catalysed by triosephosphate isomerase (TIM): B6259_09110.
* D-Glyceraldehyde 3-phosphate <=> 3-Phospho-D-glyceroyl phosphate. D-Glyceraldehyde 3-phosphate + Orthophosphate + NAD+ <=> 3-Phospho-D-glyceroyl phosphate + NADH + H+ (R01061, EC 1.2.1.12). Catalysed by glyceraldehyde 3-phosphate dehydrogenase (phosphorylating): B6259_09055.
* D-Glyceraldehyde 3-phosphate + D-Fructose 6-phosphate <=> D-Erythrose 4-phosphate + D-Xylulose 5-phosphate. D-Fructose 6-phosphate + D-Glyceraldehyde 3-phosphate <=> D-Erythrose 4-phosphate + D-Xylulose 5-phosphate (R01067, EC 2.2.1.1). Catalysed by transketolase: B6259_04225, B6259_04230.
* D-Glyceraldehyde 3-phosphate + Sedoheptulose 7-phosphate <=> D-Xylulose 5-phosphate + D-Ribose 5-phosphate. Sedoheptulose 7-phosphate + D-Glyceraldehyde 3-phosphate <=> D-Ribose 5-phosphate + D-Xylulose 5-phosphate (R01641, EC 2.2.1.1). Catalysed by transketolase: B6259_04225, B6259_04230.
* D-Ribose 5-phosphate <=> 5-Phospho-alpha-D-ribose 1-diphosphate. ATP + D-Ribose 5-phosphate <=> AMP + 5-Phospho-alpha-D-ribose 1-diphosphate (R01049, EC 2.7.6.1). Catalysed by ribose-phosphate pyrophosphokinase: B6259_00130.
* D-Ribose 5-phosphate <=> D-Ribulose 5-phosphate (R01056, EC 5.3.1.6). Catalysed by ribose 5-phosphate isomerase B: B6259_03510.
* D-Fructose 6-phosphate <=> D-Fructose 1,6-bisphosphate. D-Fructose 1,6-bisphosphate + H2O <=> D-Fructose 6-phosphate + Orthophosphate (R00762, EC 3.1.3.11). Catalysed by fructose-1,6-bisphosphatase III: B6259_03380.
* D-Fructose 6-phosphate <=> D-Fructose 1,6-bisphosphate. Diphosphate + D-Fructose 6-phosphate <=> Orthophosphate + D-Fructose 1,6-bisphosphate (R00764, EC 2.7.1.90). Catalysed by ATP-dependent phosphofructokinase / diphosphate-dependent phosphofructokinase: B6259_07215.
* L-2-Aminoadipate <=> 2-Oxoadipate. L-2-Aminoadipate + 2-Oxoglutarate <=> 2-Oxoadipate + L-Glutamate (R01939, EC 2.6.1.39). Catalysed by 2-aminoadipate transaminase: B6259_01490.
* Indole <=> L-Tryptophan. L-Serine + Indole <=> L-Tryptophan + H2O (R00674, EC 4.2.1.20). Catalysed by tryptophan synthase alpha chain: B6259_01155, B6259_09930; tryptophan synthase beta chain: B6259_01150, B6259_09935.
* Prephenate <=> 3-(4-Hydroxyphenyl)pyruvate. Prephenate + NAD+ <=> 3-(4-Hydroxyphenyl)pyruvate + CO2 + NADH + H+ (R01728, EC 1.3.1.12). Catalysed by prephenate dehydrogenase: B6259_08860.
* Isocitrate <=> Oxalosuccinate. Isocitrate + NADP+ <=> Oxalosuccinate + NADPH + H+ (R01899, EC 1.1.1.42). Catalysed by isocitrate dehydrogenase: B6259_05810.
* Oxalosuccinate <=> 2-Oxoglutarate. Oxalosuccinate <=> 2-Oxoglutarate + CO2 (R00268, EC 1.1.1.42). Catalysed by isocitrate dehydrogenase: B6259_05810.
* (S)-Malate <=> Fumarate. (S)-Malate <=> Fumarate + H2O (R01082, EC 4.2.1.2). Catalysed by fumarate hydratase subunit alpha: B6259_07360; fumarate hydratase subunit beta: B6259_07275.
* D-Glucose 1-phosphate <=> alpha-D-Glucose 6-phosphate (R00959, EC 5.4.2.2). Catalysed by phosphoglucomutase: B6259_01995, B6259_09970.
* alpha-D-Glucose 6-phosphate <=> beta-D-Glucose 6-phosphate (R02739, EC 5.3.1.9). Catalysed by glucose-6-phosphate isomerase: B6259_04830.
* alpha-D-Glucose 6-phosphate <=> beta-D-Fructose 6-phosphate (R02740, EC 5.3.1.9). Catalysed by glucose-6-phosphate isomerase: B6259_04830.
* alpha-D-Glucose 6-phosphate <=> D-Fructose 6-phosphate (R13199, EC 5.3.1.9). Catalysed by glucose-6-phosphate isomerase: B6259_04830.
* D-Glucose 1-phosphate <=> D-Glucose 6-phosphate (R08639, EC 5.4.2.2). Catalysed by phosphoglucomutase: B6259_01995, B6259_09970.
* D-Glucose 6-phosphate <=> D-Glucose. ATP + D-Glucose <=> ADP + D-Glucose 6-phosphate (R00299, EC 2.7.1.2). Catalysed by glucokinase: B6259_01985, B6259_07055.
* D-Glucose 6-phosphate <=> D-Fructose 6-phosphate (R00771, EC 5.3.1.9). Catalysed by glucose-6-phosphate isomerase: B6259_04830.
* Starch <=> D-Glucose 1-phosphate. Starch + Orthophosphate <=> Amylose + D-Glucose 1-phosphate (R02111, EC 2.4.1.1). Catalysed by glycogen phosphorylase: B6259_00300, B6259_07805; 4-alpha-glucanotransferase: B6259_07810.
* Starch <=> Maltose + Dextrin. Starch <=> Dextrin + Maltose (R02112, EC 3.2.1.133). Catalysed by cyclomaltodextrinase / maltogenic alpha-amylase / neopullulanase: B6259_00305, B6259_02000, B6259_03350.
* Maltodextrin <=> Maltose. Maltodextrin + H2O <=> Maltose (R11262, EC 3.2.1.133). Catalysed by cyclomaltodextrinase / maltogenic alpha-amylase / neopullulanase: B6259_00305, B6259_02000, B6259_03350.
* L-Homoserine <=> O-Succinyl-L-homoserine. Succinyl-CoA + L-Homoserine <=> CoA + O-Succinyl-L-homoserine (R01777, EC 2.3.1.46). Catalysed by homoserine O-succinyltransferase/O-acetyltransferase: B6259_06635.
* L-Threonine <=> 2-Oxobutanoate. L-Threonine <=> 2-Oxobutanoate + Ammonia (R00996, EC 4.3.1.19). Catalysed by threonine dehydratase: B6259_01635.
* Aminofructose 6-phosphate <=> Iminoerythrose 4-phosphate. Aminofructose 6-phosphate + D-Ribose 5-phosphate <=> Iminoerythrose 4-phosphate + Sedoheptulose 7-phosphate (R06590, EC 2.2.1.1). Catalysed by transketolase: B6259_04225, B6259_04230.
* AMP <=> ADP. ATP + AMP <=> 2 ADP (R00127, EC 2.7.4.3). Catalysed by adenylate kinase: B6259_08715.
* IMP <=> 1-(5'-Phosphoribosyl)-5-formamido-4-imidazolecarboxamide. IMP + H2O <=> 1-(5'-Phosphoribosyl)-5-formamido-4-imidazolecarboxamide (R01127, EC 3.5.4.10). Catalysed by phosphoribosylaminoimidazolecarboxamide formyltransferase / IMP cyclohydrolase: B6259_08325; IMP cyclohydrolase: B6259_08330.
* IMP <=> Xanthosine 5'-phosphate. IMP + NAD+ + H2O <=> Xanthosine 5'-phosphate + NADH + H+ (R01130, EC 1.1.1.205). Catalysed by IMP dehydrogenase: B6259_10170.
* Xanthosine 5'-phosphate <=> Xanthine. Xanthosine 5'-phosphate + Diphosphate <=> Xanthine + 5-Phospho-alpha-D-ribose 1-diphosphate (R02142, EC 2.4.2.8). Catalysed by hypoxanthine phosphoribosyltransferase: B6259_07730.
* Xanthosine <=> Xanthine. Xanthosine + Orthophosphate <=> Xanthine + alpha-D-Ribose 1-phosphate (R02297, EC 2.4.2.1). Catalysed by purine-nucleoside phosphorylase: B6259_06735; purine-nucleoside phosphorylase: B6259_05880.
* L-Asparagine <=> L-Aspartate. L-Asparagine + H2O <=> L-Aspartate + Ammonia (R00485, EC 3.5.1.1). Catalysed by L-asparaginase: B6259_06510.
* L-Asparagine <=> L-Aspartate. ATP + L-Aspartate + L-Glutamine + H2O <=> AMP + Diphosphate + L-Asparagine + L-Glutamate (R00578, EC 6.3.5.4). Catalysed by asparagine synthase (glutamine-hydrolysing): B6259_07650.
* (S)-Lactate <=> Pyruvate. (S)-Lactate + NAD+ <=> Pyruvate + NADH + H+ (R00703, EC 1.1.1.27). Catalysed by L-lactate dehydrogenase: B6259_09855.
* 5-Phosphoribosylamine <=> 5-Phospho-alpha-D-ribose 1-diphosphate. 5-Phosphoribosylamine + Diphosphate + L-Glutamate <=> L-Glutamine + 5-Phospho-alpha-D-ribose 1-diphosphate + H2O (R01072, EC 2.4.2.14). Catalysed by amidophosphoribosyltransferase: B6259_04075.
* L-Leucine <=> 4-Methyl-2-oxopentanoate. L-Leucine + 2-Oxoglutarate <=> 4-Methyl-2-oxopentanoate + L-Glutamate (R01090, EC 2.6.1.42). Catalysed by branched-chain amino acid aminotransferase: B6259_04010.
* alpha-D-Glucose <=> beta-D-Glucose (R01602, EC 5.1.3.3). Catalysed by aldose 1-epimerase: B6259_07060.
* beta-D-Glucose <=> beta-D-Glucose 6-phosphate. ATP + beta-D-Glucose <=> ADP + beta-D-Glucose 6-phosphate (R01600, EC 2.7.1.2). Catalysed by glucokinase: B6259_01985, B6259_07055.
* Apo-[acyl-carrier protein] <=> Acyl-carrier protein. CoA + Apo-[acyl-carrier protein] <=> Adenosine 3',5'-bisphosphate + Acyl-carrier protein (R01625, EC 2.7.8.7). Catalysed by holo-[acyl-carrier protein] synthase: B6259_08290.
* alpha-D-Glucose <=> alpha-D-Glucose 6-phosphate. ATP + alpha-D-Glucose <=> ADP + alpha-D-Glucose 6-phosphate (R01786, EC 2.7.1.2). Catalysed by glucokinase: B6259_01985, B6259_07055.
* N-Acetylornithine <=> N-Acetyl-L-glutamate 5-semialdehyde. N-Acetylornithine + 2-Oxoglutarate <=> N-Acetyl-L-glutamate 5-semialdehyde + L-Glutamate (R02283, EC 2.6.1.11). Catalysed by acetylornithine/N-succinyldiaminopimelate aminotransferase: B6259_00730.
* Prunasin <=> Mandelonitrile. Prunasin + H2O <=> Mandelonitrile + D-Glucose (R02558, EC 3.2.1.21). Catalysed by beta-glucosidase: B6259_06300.
* Prunasin <=> Amygdalin. Prunasin + D-Glucose <=> Amygdalin + H2O (R02985, EC 3.2.1.21). Catalysed by beta-glucosidase: B6259_06300.
* (S)-3-Hydroxybutanoyl-CoA <=> Crotonoyl-CoA. (S)-3-Hydroxybutanoyl-CoA <=> Crotonoyl-CoA + H2O (R03026, EC 4.2.1.150). Catalysed by short-chain-enoyl-CoA hydratase: B6259_06365.
* 5-Phosphoribosylamine <=> 5'-Phosphoribosylglycinamide. ATP + 5-Phosphoribosylamine + Glycine <=> ADP + Orthophosphate + 5'-Phosphoribosylglycinamide (R04144, EC 6.3.4.13). Catalysed by phosphoribosylamine---glycine ligase: B6259_08320.
* 5'-Phosphoribosylglycinamide <=> 5'-Phosphoribosyl-N-formylglycinamide. 10-Formyltetrahydrofolate + 5'-Phosphoribosylglycinamide <=> Tetrahydrofolate + 5'-Phosphoribosyl-N-formylglycinamide (R04325, EC 2.1.2.2). Catalysed by phosphoribosylglycinamide formyltransferase 1: B6259_08335.
* 5'-Phosphoribosyl-N-formylglycinamide <=> 2-(Formamido)-N1-(5'-phosphoribosyl)acetamidine. ATP + 5'-Phosphoribosyl-N-formylglycinamide + L-Glutamine + H2O <=> ADP + Orthophosphate + 2-(Formamido)-N1-(5'-phosphoribosyl)acetamidine + L-Glutamate (R04463, EC 6.3.5.3). Catalysed by phosphoribosylformylglycinamidine synthase: B6259_07875.
* 2-(Formamido)-N1-(5'-phosphoribosyl)acetamidine <=> Aminoimidazole ribotide. ATP + 2-(Formamido)-N1-(5'-phosphoribosyl)acetamidine <=> ADP + Orthophosphate + Aminoimidazole ribotide (R04208, EC 6.3.3.1). Catalysed by phosphoribosylformylglycinamidine cyclo-ligase: B6259_08340.
* 5-Carboxyamino-1-(5-phospho-D-ribosyl)imidazole <=> 1-(5-Phospho-D-ribosyl)-5-amino-4-imidazolecarboxylate (R07405, EC 5.4.99.18). Catalysed by 5-(carboxyamino)imidazole ribonucleotide mutase: B6259_08345.
* 1-(5-Phospho-D-ribosyl)-5-amino-4-imidazolecarboxylate <=> 1-(5'-Phosphoribosyl)-5-amino-4-(N-succinocarboxamide)-imidazole. ATP + 1-(5-Phospho-D-ribosyl)-5-amino-4-imidazolecarboxylate + L-Aspartate <=> ADP + Orthophosphate + 1-(5'-Phosphoribosyl)-5-amino-4-(N-succinocarboxamide)-imidazole (R04591, EC 6.3.2.6). Catalysed by phosphoribosylaminoimidazole-succinocarboxamide synthase: B6259_04070.
* 1-(5'-Phosphoribosyl)-5-amino-4-(N-succinocarboxamide)-imidazole <=> 1-(5'-Phosphoribosyl)-5-amino-4-imidazolecarboxamide. 1-(5'-Phosphoribosyl)-5-amino-4-(N-succinocarboxamide)-imidazole <=> Fumarate + 1-(5'-Phosphoribosyl)-5-amino-4-imidazolecarboxamide (R04559, EC 4.3.2.2). Catalysed by adenylosuccinate lyase: B6259_04080.
* 1-(5'-Phosphoribosyl)-5-amino-4-imidazolecarboxamide <=> 1-(5'-Phosphoribosyl)-5-formamido-4-imidazolecarboxamide. 10-Formyltetrahydrofolate + 1-(5'-Phosphoribosyl)-5-amino-4-imidazolecarboxamide <=> Tetrahydrofolate + 1-(5'-Phosphoribosyl)-5-formamido-4-imidazolecarboxamide (R04560, EC 2.1.2.3). Catalysed by phosphoribosylaminoimidazolecarboxamide formyltransferase / IMP cyclohydrolase: B6259_08325.
* Links Sinigrin and Sinigrin-6-phosphate. Sinigrin + Protein N(pi)-phospho-L-histidine <=> Sinigrin-6-phosphate + Protein histidine (R13791, EC 2.7.1.-). Catalysed by beta-glucoside PTS system EIICBA component: B6259_01420.
* UDP-glucose <=> D-Glucose 1-phosphate. UTP + D-Glucose 1-phosphate <=> Diphosphate + UDP-glucose (R00289, EC 2.7.7.9). Catalysed by UTP--glucose-1-phosphate uridylyltransferase: B6259_06470.
* Sucrose <=> D-Fructose. Sucrose + H2O <=> D-Fructose + D-Glucose (R00801, EC 3.2.1.20). Catalysed by alpha-glucosidase: B6259_07905.

Other genes on the map:
* B6259_00120: pyruvate, phosphate dikinase [K01006; EC 2.7.9.1]
* B6259_05760: phosphate--acyl-ACP acyltransferase [K03621; EC 2.3.1.274]

Modules complete in this genome:
* Lysine biosynthesis, DAP aminotransferase pathway, aspartate => lysine (M00527)
* Valine/isoleucine biosynthesis, pyruvate => valine / 2-oxobutanoate => isoleucine (M00019)
* Cysteine biosynthesis, serine => cysteine (M00021)
* Tryptophan biosynthesis, chorismate => tryptophan (M00023)
* Histidine biosynthesis, PRPP => histidine (M00026)
* Threonine biosynthesis, aspartate => homoserine => threonine (M00018)
* Leucine biosynthesis, 2-oxoisovalerate => 2-oxoisocaproate (M00432)
